One subsystem of BPE_RA9 (Devlin-Moyer/macaw), a genome-scale metabolic model of an organism or community that the file does not name: 3 reactions and 5 genes.

- (2R,3S)-3-isopropylmalate <-> 2-isopropylmaleate + H2O in the system. (2R,3S)-3-isopropylmalate hydro-lyase (2-isopropylmaleate-forming), encoded by BP1356 or BP1482.
- 2-isopropylmaleate + H2O <-> (2S)-2-isopropylmalate in the system. (2S)-2-isopropylmalate hydro-lyase (2-isopropylmaleate-forming);3-isopropylmalate dehydratase, encoded by BP1356 or BP1481 or BP1482.
- (2R,3S)-3-isopropylmalate + NAD+ <-> (2S)-2-isopropyl-3-oxosuccinate + NADH + H+ in the system. 3-isopropylmalate dehydrogenase;3-isopropylmalate dehydrogenase (decarboxylating);beta-isopropylmalate dehydrogenase, encoded by BP1483 or BP2291.

Genes: BP1356, BP1482, BP1481, BP1483, BP2291

Subsystem: 3-methylbutanol biosynthesis (engineered)